A KEGG organism pathway
Organism: Herbaspirillum sp. DW155 (Prokaryotes > Bacteria > Betaproteobacteria > Herbaspirillum) (part 1 of 8)
Projected from a reference pathway through KEGG orthologs, so not all of it need apply to this organism.

Reaction sequence 1
Step 1: Acetyl-[acyl-carrier protein] + Malonyl-[acyl-carrier protein] <=> Acetoacetyl-[acp]. Acetyl-[acyl-carrier protein] + Malonyl-[acyl-carrier protein] <=> Acetoacetyl-[acp] + CO2 + Acyl-carrier protein (R04355, EC 2.3.1.179). Catalysed by 3-oxoacyl-[acyl-carrier-protein] synthase II: fabF (HBDW_18030).
Step 2: Acetoacetyl-[acp] <=> (3R)-3-Hydroxybutanoyl-[acyl-carrier protein]. (3R)-3-Hydroxybutanoyl-[acyl-carrier protein] + NADP+ <=> Acetoacetyl-[acp] + NADPH + H+ (R04533, EC 1.1.1.100). Catalysed by 3-oxoacyl-[acyl-carrier protein] reductase: HBDW_12140, fabG (HBDW_18010), HBDW_21900, HBDW_29370.
Step 3: (3R)-3-Hydroxybutanoyl-[acyl-carrier protein] <=> But-2-enoyl-[acyl-carrier protein]. (3R)-3-Hydroxybutanoyl-[acyl-carrier protein] <=> But-2-enoyl-[acyl-carrier protein] + H2O (R04428, EC 4.2.1.59). Catalysed by 3-hydroxyacyl-[acyl-carrier-protein] dehydratase: fabZ (HBDW_21230).
Step 4: But-2-enoyl-[acyl-carrier protein] <=> Butyryl-[acp]. Butyryl-[acp] + NAD+ <=> But-2-enoyl-[acyl-carrier protein] + NADH + H+ (R04429, EC 1.3.1.9). Catalysed by enoyl-[acyl-carrier protein] reductase I: fabI (HBDW_35590). Alternatively: Butyryl-[acp] + NADP+ <=> But-2-enoyl-[acyl-carrier protein] + NADPH + H+ (R04430, EC 1.3.1.10). Catalysed by enoyl-[acyl-carrier protein] reductase I: fabI.
Step 5: Butyryl-[acp] + Malonyl-[acyl-carrier protein] <=> 3-Oxohexanoyl-[acp]. Butyryl-[acp] + Malonyl-[acyl-carrier protein] <=> 3-Oxohexanoyl-[acp] + CO2 + Acyl-carrier protein (R04952, EC 2.3.1.179). Catalysed by 3-oxoacyl-[acyl-carrier-protein] synthase II: fabF.
Step 6: 3-Oxohexanoyl-[acp] <=> (3R)-3-Hydroxyhexanoyl-[acyl-carrier protein]. (3R)-3-Hydroxyhexanoyl-[acyl-carrier protein] + NADP+ <=> 3-Oxohexanoyl-[acp] + NADPH + H+ (R04953, EC 1.1.1.100). Catalysed by 3-oxoacyl-[acyl-carrier protein] reductase: HBDW_12140, fabG, HBDW_21900, HBDW_29370.
Step 7: (3R)-3-Hydroxyhexanoyl-[acyl-carrier protein] <=> trans-Hex-2-enoyl-[acp]. (3R)-3-Hydroxyhexanoyl-[acyl-carrier protein] <=> trans-Hex-2-enoyl-[acp] + H2O (R04954, EC 4.2.1.59). Catalysed by 3-hydroxyacyl-[acyl-carrier-protein] dehydratase: fabZ.
Step 8: trans-Hex-2-enoyl-[acp] <=> Hexanoyl-[acp]. Hexanoyl-[acp] + NAD+ <=> trans-Hex-2-enoyl-[acp] + NADH + H+ (R04955, EC 1.3.1.9). Catalysed by enoyl-[acyl-carrier protein] reductase I: fabI. Alternatively: Hexanoyl-[acp] + NADP+ <=> trans-Hex-2-enoyl-[acp] + NADPH + H+ (R04956, EC 1.3.1.10). Catalysed by enoyl-[acyl-carrier protein] reductase I: fabI.
Step 9: Hexanoyl-[acp] + Malonyl-[acyl-carrier protein] <=> 3-Oxooctanoyl-[acp]. Hexanoyl-[acp] + Malonyl-[acyl-carrier protein] <=> 3-Oxooctanoyl-[acp] + CO2 + Acyl-carrier protein (R04957, EC 2.3.1.179). Catalysed by 3-oxoacyl-[acyl-carrier-protein] synthase II: fabF.
Step 10: 3-Oxooctanoyl-[acp] <=> (3R)-3-Hydroxyoctanoyl-[acyl-carrier protein]. (3R)-3-Hydroxyoctanoyl-[acyl-carrier protein] + NADP+ <=> 3-Oxooctanoyl-[acp] + NADPH + H+ (R04536, EC 1.1.1.100). Catalysed by 3-oxoacyl-[acyl-carrier protein] reductase: HBDW_12140, fabG, HBDW_21900, HBDW_29370.
Step 11: (3R)-3-Hydroxyoctanoyl-[acyl-carrier protein] <=> trans-Oct-2-enoyl-[acp]. (3R)-3-Hydroxyoctanoyl-[acyl-carrier protein] <=> trans-Oct-2-enoyl-[acp] + H2O (R04537, EC 4.2.1.59). Catalysed by 3-hydroxyacyl-[acyl-carrier-protein] dehydratase: fabZ.
Step 12: trans-Oct-2-enoyl-[acp] <=> Octanoyl-[acp]. Octanoyl-[acp] + NAD+ <=> trans-Oct-2-enoyl-[acp] + NADH + H+ (R04958, EC 1.3.1.9). Catalysed by enoyl-[acyl-carrier protein] reductase I: fabI. Alternatively: Octanoyl-[acp] + NADP+ <=> trans-Oct-2-enoyl-[acp] + NADPH + H+ (R04959, EC 1.3.1.10). Catalysed by enoyl-[acyl-carrier protein] reductase I: fabI.
Step 13: Octanoyl-[acp] + Malonyl-[acyl-carrier protein] <=> 3-Oxodecanoyl-[acp]. Octanoyl-[acp] + Malonyl-[acyl-carrier protein] <=> 3-Oxodecanoyl-[acp] + CO2 + Acyl-carrier protein (R04960, EC 2.3.1.179). Catalysed by 3-oxoacyl-[acyl-carrier-protein] synthase II: fabF.
Step 14: 3-Oxodecanoyl-[acp] <=> (3R)-3-Hydroxydecanoyl-[acyl-carrier protein]. (3R)-3-Hydroxydecanoyl-[acyl-carrier protein] + NADP+ <=> 3-Oxodecanoyl-[acp] + NADPH (R04534, EC 1.1.1.100). Catalysed by 3-oxoacyl-[acyl-carrier protein] reductase: HBDW_12140, fabG, HBDW_21900, HBDW_29370.
Step 15: (3R)-3-Hydroxydecanoyl-[acyl-carrier protein] <=> trans-Dec-2-enoyl-[acp]. (3R)-3-Hydroxydecanoyl-[acyl-carrier protein] <=> trans-Dec-2-enoyl-[acp] + H2O (R04535, EC 4.2.1.59). Catalysed by 3-hydroxyacyl-[acyl-carrier-protein] dehydratase: fabZ.
Step 16: trans-Dec-2-enoyl-[acp] <=> Decanoyl-[acp]. Decanoyl-[acp] + NAD+ <=> trans-Dec-2-enoyl-[acp] + NADH + H+ (R04961, EC 1.3.1.9). Catalysed by enoyl-[acyl-carrier protein] reductase I: fabI. Alternatively: Decanoyl-[acp] + NADP+ <=> trans-Dec-2-enoyl-[acp] + NADPH + H+ (R04962, EC 1.3.1.10). Catalysed by enoyl-[acyl-carrier protein] reductase I: fabI.
Step 17: Decanoyl-[acp] + Malonyl-[acyl-carrier protein] <=> 3-Oxododecanoyl-[acp]. Decanoyl-[acp] + Malonyl-[acyl-carrier protein] <=> 3-Oxododecanoyl-[acp] + CO2 + Acyl-carrier protein (R04963, EC 2.3.1.179). Catalysed by 3-oxoacyl-[acyl-carrier-protein] synthase II: fabF.
Step 18: 3-Oxododecanoyl-[acp] <=> (3R)-3-Hydroxydodecanoyl-[acyl-carrier protein]. (3R)-3-Hydroxydodecanoyl-[acyl-carrier protein] + NADP+ <=> 3-Oxododecanoyl-[acp] + NADPH + H+ (R04964, EC 1.1.1.100). Catalysed by 3-oxoacyl-[acyl-carrier protein] reductase: HBDW_12140, fabG, HBDW_21900, HBDW_29370.
Step 19: (3R)-3-Hydroxydodecanoyl-[acyl-carrier protein] <=> trans-Dodec-2-enoyl-[acp]. (3R)-3-Hydroxydodecanoyl-[acyl-carrier protein] <=> trans-Dodec-2-enoyl-[acp] + H2O (R04965, EC 4.2.1.59). Catalysed by 3-hydroxyacyl-[acyl-carrier-protein] dehydratase: fabZ.
Step 20: trans-Dodec-2-enoyl-[acp] <=> Dodecanoyl-[acyl-carrier protein]. Dodecanoyl-[acyl-carrier protein] + NAD+ <=> trans-Dodec-2-enoyl-[acp] + NADH + H+ (R04724, EC 1.3.1.9). Catalysed by enoyl-[acyl-carrier protein] reductase I: fabI. Alternatively: Dodecanoyl-[acyl-carrier protein] + NADP+ <=> trans-Dodec-2-enoyl-[acp] + NADPH + H+ (R04725, EC 1.3.1.10). Catalysed by enoyl-[acyl-carrier protein] reductase I: fabI.
Step 21: Dodecanoyl-[acyl-carrier protein] + Malonyl-[acyl-carrier protein] <=> 3-Oxotetradecanoyl-[acp]. Dodecanoyl-[acyl-carrier protein] + Malonyl-[acyl-carrier protein] <=> 3-Oxotetradecanoyl-[acp] + CO2 + Acyl-carrier protein (R04726, EC 2.3.1.179). Catalysed by 3-oxoacyl-[acyl-carrier-protein] synthase II: fabF.
Step 22: 3-Oxotetradecanoyl-[acp] <=> (3R)-3-Hydroxytetradecanoyl-[acyl-carrier protein]. (3R)-3-Hydroxytetradecanoyl-[acyl-carrier protein] + NADP+ <=> 3-Oxotetradecanoyl-[acp] + NADPH + H+ (R04566, EC 1.1.1.100). Catalysed by 3-oxoacyl-[acyl-carrier protein] reductase: HBDW_12140, fabG, HBDW_21900, HBDW_29370.
Step 23: (3R)-3-Hydroxytetradecanoyl-[acyl-carrier protein] <=> trans-Tetradec-2-enoyl-[acp]. (3R)-3-Hydroxytetradecanoyl-[acyl-carrier protein] <=> trans-Tetradec-2-enoyl-[acp] + H2O (R04568, EC 4.2.1.59). Catalysed by 3-hydroxyacyl-[acyl-carrier-protein] dehydratase: fabZ.
Step 24: trans-Tetradec-2-enoyl-[acp] <=> Tetradecanoyl-[acp]. Tetradecanoyl-[acp] + NAD+ <=> trans-Tetradec-2-enoyl-[acp] + NADH + H+ (R04966, EC 1.3.1.9). Catalysed by enoyl-[acyl-carrier protein] reductase I: fabI. Alternatively: Tetradecanoyl-[acp] + NADP+ <=> trans-Tetradec-2-enoyl-[acp] + NADPH + H+ (R04967, EC 1.3.1.10). Catalysed by enoyl-[acyl-carrier protein] reductase I: fabI.
Step 25: Tetradecanoyl-[acp] + Malonyl-[acyl-carrier protein] <=> 3-Oxohexadecanoyl-[acp]. Tetradecanoyl-[acp] + Malonyl-[acyl-carrier protein] <=> 3-Oxohexadecanoyl-[acp] + CO2 + Acyl-carrier protein (R04968, EC 2.3.1.179). Catalysed by 3-oxoacyl-[acyl-carrier-protein] synthase II: fabF.
Step 26: 3-Oxohexadecanoyl-[acp] <=> (3R)-3-Hydroxypalmitoyl-[acyl-carrier protein]. (3R)-3-Hydroxypalmitoyl-[acyl-carrier protein] + NADP+ <=> 3-Oxohexadecanoyl-[acp] + NADPH + H+ (R04543, EC 1.1.1.100). Catalysed by 3-oxoacyl-[acyl-carrier protein] reductase: HBDW_12140, fabG, HBDW_21900, HBDW_29370.
Step 27: (3R)-3-Hydroxypalmitoyl-[acyl-carrier protein] <=> trans-Hexadec-2-enoyl-[acp]. (3R)-3-Hydroxypalmitoyl-[acyl-carrier protein] <=> trans-Hexadec-2-enoyl-[acp] + H2O (R04544, EC 4.2.1.59). Catalysed by 3-hydroxyacyl-[acyl-carrier-protein] dehydratase: fabZ.
Step 28: trans-Hexadec-2-enoyl-[acp] <=> Hexadecanoyl-[acp]. Hexadecanoyl-[acp] + NAD+ <=> trans-Hexadec-2-enoyl-[acp] + NADH + H+ (R04969, EC 1.3.1.9). Catalysed by enoyl-[acyl-carrier protein] reductase I: fabI. Alternatively: Hexadecanoyl-[acp] + NADP+ <=> trans-Hexadec-2-enoyl-[acp] + NADPH + H+ (R04970, EC 1.3.1.10). Catalysed by enoyl-[acyl-carrier protein] reductase I: fabI.

Reaction sequence 2
Step 1: Palmitoyl-CoA <=> trans-Hexadec-2-enoyl-CoA. Palmitoyl-CoA + FAD <=> trans-Hexadec-2-enoyl-CoA + FADH2 (R01279, EC 1.3.8.7). Catalysed by acyl-CoA dehydrogenase: HBDW_29330.
Step 2: trans-Hexadec-2-enoyl-CoA <=> (S)-3-Hydroxyhexadecanoyl-CoA. (S)-3-Hydroxyhexadecanoyl-CoA <=> trans-Hexadec-2-enoyl-CoA + H2O (R04738, EC 4.2.1.17). Catalysed by enoyl-CoA hydratase: HBDW_39900.
Step 3: (S)-3-Hydroxyhexadecanoyl-CoA <=> 3-Oxopalmitoyl-CoA. (S)-3-Hydroxyhexadecanoyl-CoA + NAD+ <=> 3-Oxopalmitoyl-CoA + NADH + H+ (R04737, EC 1.1.1.35). Catalysed by 3-hydroxyacyl-CoA dehydrogenase: HBDW_02160, HBDW_09710.
Step 4: 3-Oxopalmitoyl-CoA <=> Tetradecanoyl-CoA + Acetyl-CoA. Tetradecanoyl-CoA + Acetyl-CoA <=> CoA + 3-Oxopalmitoyl-CoA (R03991, EC 2.3.1.16). Catalysed by acetyl-CoA acyltransferase: HBDW_02170, HBDW_09700.
Step 5: Tetradecanoyl-CoA <=> trans-Tetradec-2-enoyl-CoA. Tetradecanoyl-CoA + FAD <=> trans-Tetradec-2-enoyl-CoA + FADH2 (R03990, EC 1.3.8.7). Catalysed by acyl-CoA dehydrogenase: HBDW_29330.
Step 6: trans-Tetradec-2-enoyl-CoA <=> (S)-3-Hydroxytetradecanoyl-CoA. (S)-3-Hydroxytetradecanoyl-CoA <=> trans-Tetradec-2-enoyl-CoA + H2O (R04740, EC 4.2.1.17). Catalysed by enoyl-CoA hydratase: HBDW_39900.
Step 7: (S)-3-Hydroxytetradecanoyl-CoA <=> 3-Oxotetradecanoyl-CoA. (S)-3-Hydroxytetradecanoyl-CoA + NAD+ <=> 3-Oxotetradecanoyl-CoA + NADH (R04739, EC 1.1.1.35). Catalysed by 3-hydroxyacyl-CoA dehydrogenase: HBDW_02160, HBDW_09710.
Step 8: 3-Oxotetradecanoyl-CoA <=> Lauroyl-CoA + Acetyl-CoA. Lauroyl-CoA + Acetyl-CoA <=> CoA + 3-Oxotetradecanoyl-CoA (R03858, EC 2.3.1.16). Catalysed by acetyl-CoA acyltransferase: HBDW_02170, HBDW_09700.
Step 9: Lauroyl-CoA <=> 2-trans-Dodecenoyl-CoA. Lauroyl-CoA + FAD <=> 2-trans-Dodecenoyl-CoA + FADH2 (R03857, EC 1.3.8.7). Catalysed by acyl-CoA dehydrogenase: HBDW_29330.
Step 10: 2-trans-Dodecenoyl-CoA <=> (S)-3-Hydroxydodecanoyl-CoA. (S)-3-Hydroxydodecanoyl-CoA <=> 2-trans-Dodecenoyl-CoA + H2O (R04170, EC 4.2.1.17). Catalysed by enoyl-CoA hydratase: HBDW_39900.
Step 11: (S)-3-Hydroxydodecanoyl-CoA <=> 3-Oxododecanoyl-CoA. (S)-3-Hydroxydodecanoyl-CoA + NAD+ <=> 3-Oxododecanoyl-CoA + NADH + H+ (R04741, EC 1.1.1.35). Catalysed by 3-hydroxyacyl-CoA dehydrogenase: HBDW_02160, HBDW_09710.
Step 12: 3-Oxododecanoyl-CoA <=> Decanoyl-CoA + Acetyl-CoA. Decanoyl-CoA + Acetyl-CoA <=> CoA + 3-Oxododecanoyl-CoA (R04742, EC 2.3.1.16). Catalysed by acetyl-CoA acyltransferase: HBDW_02170, HBDW_09700.
Step 13: Decanoyl-CoA <=> trans-Dec-2-enoyl-CoA. Decanoyl-CoA + FAD <=> trans-Dec-2-enoyl-CoA + FADH2 (R04754, EC 1.3.8.7). Catalysed by acyl-CoA dehydrogenase: HBDW_29330.
Step 14: trans-Dec-2-enoyl-CoA <=> (S)-Hydroxydecanoyl-CoA. (S)-Hydroxydecanoyl-CoA <=> trans-Dec-2-enoyl-CoA + H2O (R04744, EC 4.2.1.17). Catalysed by enoyl-CoA hydratase: HBDW_39900.
Step 15: (S)-Hydroxydecanoyl-CoA <=> 3-Oxodecanoyl-CoA. (S)-Hydroxydecanoyl-CoA + NAD+ <=> 3-Oxodecanoyl-CoA + NADH + H+ (R04743, EC 1.1.1.35). Catalysed by 3-hydroxyacyl-CoA dehydrogenase: HBDW_02160, HBDW_09710.
Step 16: 3-Oxodecanoyl-CoA <=> Octanoyl-CoA + Acetyl-CoA. Octanoyl-CoA + Acetyl-CoA <=> CoA + 3-Oxodecanoyl-CoA (R03778, EC 2.3.1.16). Catalysed by acetyl-CoA acyltransferase: HBDW_02170, HBDW_09700.
Step 17: Octanoyl-CoA <=> trans-Oct-2-enoyl-CoA. Octanoyl-CoA + FAD <=> trans-Oct-2-enoyl-CoA + FADH2 (R03777, EC 1.3.8.7). Catalysed by acyl-CoA dehydrogenase: HBDW_29330.
Step 18: trans-Oct-2-enoyl-CoA <=> (S)-3-Hydroxyoctanoyl-CoA. (S)-3-Hydroxyoctanoyl-CoA <=> trans-Oct-2-enoyl-CoA + H2O (R04746, EC 4.2.1.17). Catalysed by enoyl-CoA hydratase: HBDW_39900.
Step 19: (S)-3-Hydroxyoctanoyl-CoA <=> 3-Oxooctanoyl-CoA. (S)-3-Hydroxyoctanoyl-CoA + NAD+ <=> 3-Oxooctanoyl-CoA + NADH + H+ (R04745, EC 1.1.1.35). Catalysed by 3-hydroxyacyl-CoA dehydrogenase: HBDW_02160, HBDW_09710.
Step 20: 3-Oxooctanoyl-CoA <=> Hexanoyl-CoA + Acetyl-CoA. Hexanoyl-CoA + Acetyl-CoA <=> CoA + 3-Oxooctanoyl-CoA (R04747, EC 2.3.1.16). Catalysed by acetyl-CoA acyltransferase: HBDW_02170, HBDW_09700.
Step 21: Hexanoyl-CoA <=> trans-Hex-2-enoyl-CoA. Hexanoyl-CoA + FAD <=> trans-Hex-2-enoyl-CoA + FADH2 (R04751, EC 1.3.8.7). Catalysed by acyl-CoA dehydrogenase: HBDW_29330.
Step 22: trans-Hex-2-enoyl-CoA <=> (S)-Hydroxyhexanoyl-CoA. (S)-Hydroxyhexanoyl-CoA <=> trans-Hex-2-enoyl-CoA + H2O (R04749, EC 4.2.1.17). Catalysed by enoyl-CoA hydratase: HBDW_39900.
Step 23: (S)-Hydroxyhexanoyl-CoA <=> 3-Oxohexanoyl-CoA. (S)-Hydroxyhexanoyl-CoA + NAD+ <=> 3-Oxohexanoyl-CoA + NADH + H+ (R04748, EC 1.1.1.35). Catalysed by 3-hydroxyacyl-CoA dehydrogenase: HBDW_02160, HBDW_09710.
Step 24: 3-Oxohexanoyl-CoA <=> Butanoyl-CoA + Acetyl-CoA. Acetyl-CoA + Butanoyl-CoA <=> CoA + 3-Oxohexanoyl-CoA (R01177, EC 2.3.1.16, 2.3.1.9). Catalysed by acetyl-CoA C-acetyltransferase: HBDW_02090, HBDW_39040, HBDW_40980; acetyl-CoA acyltransferase: HBDW_02170, HBDW_09700.
Step 25: Butanoyl-CoA <=> Crotonoyl-CoA. Butanoyl-CoA + FAD <=> FADH2 + Crotonoyl-CoA (R01175, EC 1.3.8.7). Catalysed by acyl-CoA dehydrogenase: HBDW_29330.
Step 26: Crotonoyl-CoA <=> (S)-3-Hydroxybutanoyl-CoA. (S)-3-Hydroxybutanoyl-CoA <=> Crotonoyl-CoA + H2O (R03026, EC 4.2.1.17). Catalysed by enoyl-CoA hydratase: HBDW_39900.
Step 27: (S)-3-Hydroxybutanoyl-CoA <=> Acetoacetyl-CoA. (S)-3-Hydroxybutanoyl-CoA + NAD+ <=> Acetoacetyl-CoA + NADH + H+ (R01975, EC 1.1.1.35). Catalysed by 3-hydroxyacyl-CoA dehydrogenase: HBDW_02160, HBDW_09710.
Step 28: Acetoacetyl-CoA <=> Acetyl-CoA. 2 Acetyl-CoA <=> CoA + Acetoacetyl-CoA (R00238, EC 2.3.1.16, 2.3.1.9). Catalysed by acetyl-CoA C-acetyltransferase: HBDW_02090, HBDW_39040, HBDW_40980; acetyl-CoA acyltransferase: HBDW_02170, HBDW_09700.

Reaction sequence 3
Step 1: Acetyl-CoA + Oxaloacetate <=> Citrate. Citrate + CoA <=> Acetyl-CoA + H2O + Oxaloacetate (R00351, EC 2.3.3.1, 2.3.3.5). Catalysed by citrate synthase: HBDW_26610, gltA (HBDW_30900); 2-methylcitrate synthase: prpC (HBDW_32270).
Step 2: Citrate <=> Isocitrate. Citrate <=> cis-Aconitate + H2O (R01325, EC 4.2.1.3). Catalysed by aconitate hydratase A / 2-methylisocitrate dehydratase: acnA (HBDW_31000). Then: Isocitrate <=> cis-Aconitate + H2O (R01900, EC 4.2.1.3). Catalysed by aconitate hydratase A / 2-methylisocitrate dehydratase: acnA. Alternatively: Citrate <=> Isocitrate (R01324, EC 4.2.1.3). Catalysed by aconitate hydratase A / 2-methylisocitrate dehydratase: acnA.
Step 3: Isocitrate <=> 2-Oxoglutarate. Isocitrate + NADP+ <=> Oxalosuccinate + NADPH + H+ (R01899, EC 1.1.1.42). Catalysed by isocitrate dehydrogenase: icd (HBDW_12910), HBDW_26960. Then: Oxalosuccinate <=> 2-Oxoglutarate + CO2 (R00268, EC 1.1.1.42). Catalysed by isocitrate dehydrogenase: icd, HBDW_26960. Alternatively: Isocitrate + NADP+ <=> 2-Oxoglutarate + CO2 + NADPH + H+ (R00267, EC 1.1.1.42). Catalysed by isocitrate dehydrogenase: icd, HBDW_26960.
Step 4: 2-Oxoglutarate + Enzyme N6-(lipoyl)lysine => [Dihydrolipoyllysine-residue succinyltransferase] S-succinyldihydrolipoyllysine. 2-Oxoglutarate + Thiamin diphosphate <=> 3-Carboxy-1-hydroxypropyl-ThPP + CO2 (R00621, EC 1.2.4.2). Catalysed by 2-oxoglutarate dehydrogenase E1 component: HBDW_27560, HBDW_30890. Then: 3-Carboxy-1-hydroxypropyl-ThPP + Enzyme N6-(lipoyl)lysine <=> [Dihydrolipoyllysine-residue succinyltransferase] S-succinyldihydrolipoyllysine + Thiamin diphosphate (R03316, EC 1.2.4.2). Catalysed by 2-oxoglutarate dehydrogenase E1 component: HBDW_27560, HBDW_30890. Alternatively: 2-Oxoglutarate + Enzyme N6-(lipoyl)lysine <=> [Dihydrolipoyllysine-residue succinyltransferase] S-succinyldihydrolipoyllysine + CO2 (R01700, EC 1.2.4.2). Catalysed by 2-oxoglutarate dehydrogenase E1 component: HBDW_27560, HBDW_30890.
Step 5: [Dihydrolipoyllysine-residue succinyltransferase] S-succinyldihydrolipoyllysine => Succinyl-CoA + Enzyme N6-(dihydrolipoyl)lysine. Succinyl-CoA + Enzyme N6-(dihydrolipoyl)lysine <=> CoA + [Dihydrolipoyllysine-residue succinyltransferase] S-succinyldihydrolipoyllysine (R02570, EC 2.3.1.61). Catalysed by 2-oxoglutarate dehydrogenase E2 component (dihydrolipoamide succinyltransferase): odhB (HBDW_30880).
Step 6: Enzyme N6-(dihydrolipoyl)lysine <=> Enzyme N6-(lipoyl)lysine. Enzyme N6-(dihydrolipoyl)lysine + NAD+ <=> Enzyme N6-(lipoyl)lysine + NADH + H+ (R07618, EC 1.8.1.4). Catalysed by dihydrolipoyl dehydrogenase: lpdA (HBDW_13550), lpdA (HBDW_30870).
Step 7: Succinyl-CoA <=> Succinate. ATP + Succinate + CoA <=> ADP + Orthophosphate + Succinyl-CoA (R00405, EC 6.2.1.5). Catalysed by succinyl-CoA synthetase alpha subunit: sucD (HBDW_06400); succinyl-CoA synthetase beta subunit: sucC (HBDW_06390). Alternatively: Succinyl-CoA + Acetate <=> Acetyl-CoA + Succinate (R10343, EC 2.8.3.18). Catalysed by succinyl-CoA:acetate CoA-transferase: HBDW_00380.
Step 8: Succinate <=> Fumarate. Quinone + Succinate <=> Hydroquinone + Fumarate (R02164, EC 1.3.5.1). Catalysed by succinate dehydrogenase flavoprotein subunit: sdhA (HBDW_30930); succinate dehydrogenase iron-sulfur subunit: HBDW_30920; succinate dehydrogenase cytochrome b subunit: sdhC (HBDW_30950); succinate dehydrogenase membrane anchor subunit: sdhD (HBDW_30940).
Step 9: Fumarate <=> (S)-Malate. (S)-Malate <=> Fumarate + H2O (R01082, EC 4.2.1.2). Catalysed by fumarate hydratase, class I: HBDW_14350; fumarate hydratase, class II: fumC (HBDW_14080).
Step 10: (S)-Malate <=> Oxaloacetate. (S)-Malate + NAD+ <=> Oxaloacetate + NADH + H+ (R00342, EC 1.1.1.37). Catalysed by malate dehydrogenase: HBDW_30970. Alternatively: (S)-Malate + Quinone <=> Oxaloacetate + Hydroquinone (R00361, EC 1.1.5.4). Catalysed by malate dehydrogenase (quinone): mqo (HBDW_43630).

Reaction sequence 4 (genes listed for only part of it)
Step 1: GTP <=> Formamidopyrimidine nucleoside triphosphate. GTP + H2O <=> Formamidopyrimidine nucleoside triphosphate (R00428, EC 3.5.4.16). Catalysed by GTP cyclohydrolase IA: HBDW_48680; GTP cyclohydrolase IB: folE2 (HBDW_27280).
Step 2: Formamidopyrimidine nucleoside triphosphate <=> 2,5-Diaminopyrimidine nucleoside triphosphate. Formamidopyrimidine nucleoside triphosphate + H2O <=> 2,5-Diaminopyrimidine nucleoside triphosphate + Formate (R05046, EC 3.5.4.16). Catalysed by GTP cyclohydrolase IA: HBDW_48680; GTP cyclohydrolase IB: folE2.
Step 3: 2,5-Diaminopyrimidine nucleoside triphosphate <=> 2,5-Diamino-6-(5'-triphosphoryl-3',4'-trihydroxy-2'-oxopentyl)-amino-4-oxopyrimidine (R05048, EC 3.5.4.16). Catalysed by GTP cyclohydrolase IA: HBDW_48680; GTP cyclohydrolase IB: folE2.
Step 4: 2,5-Diamino-6-(5'-triphosphoryl-3',4'-trihydroxy-2'-oxopentyl)-amino-4-oxopyrimidine <=> 7,8-Dihydroneopterin 3'-triphosphate. 7,8-Dihydroneopterin 3'-triphosphate + H2O <=> 2,5-Diamino-6-(5'-triphosphoryl-3',4'-trihydroxy-2'-oxopentyl)-amino-4-oxopyrimidine (R04639, EC 3.5.4.16). Catalysed by GTP cyclohydrolase IA: HBDW_48680; GTP cyclohydrolase IB: folE2.
Step 5: 7,8-Dihydroneopterin 3'-triphosphate <=> Dihydroneopterin phosphate. 7,8-Dihydroneopterin 3'-triphosphate + H2O <=> Dihydroneopterin phosphate + Diphosphate (R04638, EC 3.6.1.67). Catalysed by dihydroneopterin triphosphate diphosphatase: nudB (HBDW_02060).
Step 6: Dihydroneopterin phosphate <=> 7,8-Dihydroneopterin. Reaction R04621. No gene is listed for this step.
Alternative to steps 5-6: 7,8-Dihydroneopterin 3'-triphosphate <=> 7,8-Dihydroneopterin. 7,8-Dihydroneopterin 3'-triphosphate + 3 H2O <=> 7,8-Dihydroneopterin + 3 Orthophosphate (R04620, EC 3.1.3.1). Catalysed by alkaline phosphatase D: family.
Step 7: 7,8-Dihydroneopterin <=> 6-(Hydroxymethyl)-7,8-dihydropterin. 7,8-Dihydroneopterin <=> Glycolaldehyde + 6-(Hydroxymethyl)-7,8-dihydropterin (R03504, EC 4.1.2.25). Catalysed by 7,8-dihydroneopterin aldolase/epimerase/oxygenase: HBDW_45490.
Step 8: 6-(Hydroxymethyl)-7,8-dihydropterin <=> 6-Hydroxymethyl-7,8-dihydropterin diphosphate. ATP + 6-(Hydroxymethyl)-7,8-dihydropterin <=> AMP + 6-Hydroxymethyl-7,8-dihydropterin diphosphate (R03503, EC 2.7.6.3). Catalysed by 2-amino-4-hydroxy-6-hydroxymethyldihydropteridine diphosphokinase: folK (HBDW_06060).
Step 9: From the product of step 7: 6-(Hydroxymethyl)-7,8-dihydropterin <=> Dihydropteroate. 6-(Hydroxymethyl)-7,8-dihydropterin + 4-Aminobenzoate <=> Dihydropteroate + H2O (R03066, EC 2.5.1.15). Catalysed by dihydropteroate synthase: folP (HBDW_12780).
Step 10: From the product of step 8: 6-Hydroxymethyl-7,8-dihydropterin diphosphate <=> Dihydropteroate. 6-Hydroxymethyl-7,8-dihydropterin diphosphate + 4-Aminobenzoate <=> Diphosphate + Dihydropteroate (R03067, EC 2.5.1.15). Catalysed by dihydropteroate synthase: folP.
Step 11: Dihydropteroate <=> Dihydrofolate. ATP + Dihydropteroate + L-Glutamate <=> ADP + Orthophosphate + Dihydrofolate (R02237, EC 6.3.2.12, 6.3.2.17). Catalysed by dihydrofolate synthase / folylpolyglutamate synthase: folC (HBDW_33910).
Step 12: Dihydrofolate <=> Tetrahydrofolate. Tetrahydrofolate + NAD+ <=> Dihydrofolate + NADH + H+ (R00936, EC 1.5.1.3). Catalysed by dihydrofolate reductase: HBDW_35800. Alternatively: Tetrahydrofolate + NADP+ <=> Dihydrofolate + NADPH + H+ (R00939, EC 1.5.1.3). Catalysed by dihydrofolate reductase: HBDW_35800.

Reaction sequence 5
Step 1: 5-Phospho-alpha-D-ribose 1-diphosphate + L-Glutamine <=> 5-Phosphoribosylamine. 5-Phosphoribosylamine + Diphosphate + L-Glutamate <=> L-Glutamine + 5-Phospho-alpha-D-ribose 1-diphosphate + H2O (R01072, EC 2.4.2.14). Catalysed by amidophosphoribosyltransferase: purF (HBDW_33880).
Step 2: 5-Phosphoribosylamine <=> 5'-Phosphoribosylglycinamide. ATP + 5-Phosphoribosylamine + Glycine <=> ADP + Orthophosphate + 5'-Phosphoribosylglycinamide (R04144, EC 6.3.4.13). Catalysed by phosphoribosylamine---glycine ligase: purD (HBDW_36650).
Step 3: 5'-Phosphoribosylglycinamide <=> 5'-Phosphoribosyl-N-formylglycinamide. 10-Formyltetrahydrofolate + 5'-Phosphoribosylglycinamide <=> Tetrahydrofolate + 5'-Phosphoribosyl-N-formylglycinamide (R04325, EC 2.1.2.2). Catalysed by phosphoribosylglycinamide formyltransferase 1: purN (HBDW_10040). Alternatively: Formate + ATP + 5'-Phosphoribosylglycinamide <=> ADP + Orthophosphate + 5'-Phosphoribosyl-N-formylglycinamide (R06974, EC 6.3.1.21). Catalysed by phosphoribosylglycinamide formyltransferase 2: purT (HBDW_21460).
Step 4: 5'-Phosphoribosyl-N-formylglycinamide <=> 2-(Formamido)-N1-(5'-phosphoribosyl)acetamidine. ATP + 5'-Phosphoribosyl-N-formylglycinamide + L-Glutamine + H2O <=> ADP + Orthophosphate + 2-(Formamido)-N1-(5'-phosphoribosyl)acetamidine + L-Glutamate (R04463, EC 6.3.5.3). Catalysed by phosphoribosylformylglycinamidine synthase: purL (HBDW_21760).
Step 5: 2-(Formamido)-N1-(5'-phosphoribosyl)acetamidine <=> Aminoimidazole ribotide. ATP + 2-(Formamido)-N1-(5'-phosphoribosyl)acetamidine <=> ADP + Orthophosphate + Aminoimidazole ribotide (R04208, EC 6.3.3.1). Catalysed by phosphoribosylformylglycinamidine cyclo-ligase: purM (HBDW_06110).
Step 6: Aminoimidazole ribotide <=> 5-Carboxyamino-1-(5-phospho-D-ribosyl)imidazole. ATP + Aminoimidazole ribotide + HCO3- <=> ADP + Orthophosphate + 5-Carboxyamino-1-(5-phospho-D-ribosyl)imidazole (R07404, EC 6.3.4.18). Catalysed by 5-(carboxyamino)imidazole ribonucleotide synthase: HBDW_06570.
Step 7: 5-Carboxyamino-1-(5-phospho-D-ribosyl)imidazole <=> 1-(5-Phospho-D-ribosyl)-5-amino-4-imidazolecarboxylate (R07405, EC 5.4.99.18). Catalysed by 5-(carboxyamino)imidazole ribonucleotide mutase: purE (HBDW_06560).
Step 8: 1-(5-Phospho-D-ribosyl)-5-amino-4-imidazolecarboxylate <=> 1-(5'-Phosphoribosyl)-5-amino-4-(N-succinocarboxamide)-imidazole. ATP + 1-(5-Phospho-D-ribosyl)-5-amino-4-imidazolecarboxylate + L-Aspartate <=> ADP + Orthophosphate + 1-(5'-Phosphoribosyl)-5-amino-4-(N-succinocarboxamide)-imidazole (R04591, EC 6.3.2.6). Catalysed by phosphoribosylaminoimidazole-succinocarboxamide synthase: HBDW_06550.
Step 9: 1-(5'-Phosphoribosyl)-5-amino-4-(N-succinocarboxamide)-imidazole <=> 1-(5'-Phosphoribosyl)-5-amino-4-imidazolecarboxamide. 1-(5'-Phosphoribosyl)-5-amino-4-(N-succinocarboxamide)-imidazole <=> Fumarate + 1-(5'-Phosphoribosyl)-5-amino-4-imidazolecarboxamide (R04559, EC 4.3.2.2). Catalysed by adenylosuccinate lyase: purB (HBDW_06670).
Step 10: 1-(5'-Phosphoribosyl)-5-amino-4-imidazolecarboxamide <=> 1-(5'-Phosphoribosyl)-5-formamido-4-imidazolecarboxamide. 10-Formyltetrahydrofolate + 1-(5'-Phosphoribosyl)-5-amino-4-imidazolecarboxamide <=> Tetrahydrofolate + 1-(5'-Phosphoribosyl)-5-formamido-4-imidazolecarboxamide (R04560, EC 2.1.2.3). Catalysed by phosphoribosylaminoimidazolecarboxamide formyltransferase / IMP cyclohydrolase: purH (HBDW_03890).
Step 11: 1-(5'-Phosphoribosyl)-5-formamido-4-imidazolecarboxamide <=> IMP. IMP + H2O <=> 1-(5'-Phosphoribosyl)-5-formamido-4-imidazolecarboxamide (R01127, EC 3.5.4.10). Catalysed by phosphoribosylaminoimidazolecarboxamide formyltransferase / IMP cyclohydrolase: purH.

Reaction sequence 6
Step 1: Pyruvate <=> (S)-2-Acetolactate. (S)-2-Acetolactate + CO2 <=> 2 Pyruvate (R00226, EC 2.2.1.6). Catalysed by acetolactate synthase I/II/III large subunit: HBDW_16020, HBDW_23840; acetolactate synthase I/III small subunit: ilvN (HBDW_16030).
Step 2: (S)-2-Acetolactate <=> 3-Hydroxy-3-methyl-2-oxobutanoic acid (R05071, EC 1.1.1.86). Catalysed by ketol-acid reductoisomerase: ilvC (HBDW_16040).
Step 3: 3-Hydroxy-3-methyl-2-oxobutanoic acid => (R)-2,3-Dihydroxy-3-methylbutanoate. (R)-2,3-Dihydroxy-3-methylbutanoate + NADP+ <=> 3-Hydroxy-3-methyl-2-oxobutanoic acid + NADPH + H+ (R04440, EC 1.1.1.86). Catalysed by ketol-acid reductoisomerase: ilvC.
Alternative to steps 2-3: (S)-2-Acetolactate => (R)-2,3-Dihydroxy-3-methylbutanoate. (R)-2,3-Dihydroxy-3-methylbutanoate + NADP+ <=> (S)-2-Acetolactate + NADPH + H+ (R04439, EC 1.1.1.86). Catalysed by ketol-acid reductoisomerase: ilvC.
Step 4: (R)-2,3-Dihydroxy-3-methylbutanoate <=> 3-Methyl-2-oxobutanoic acid. (R)-2,3-Dihydroxy-3-methylbutanoate <=> 3-Methyl-2-oxobutanoic acid + H2O (R04441, EC 4.2.1.9). Catalysed by dihydroxy-acid dehydratase: ilvD (HBDW_05300).
Step 5: 3-Methyl-2-oxobutanoic acid <=> L-Valine. L-Valine + 2-Oxoglutarate <=> 3-Methyl-2-oxobutanoic acid + L-Glutamate (R01214, EC 2.6.1.42). Catalysed by branched-chain amino acid aminotransferase: HBDW_06490, HBDW_23890, HBDW_25360.
Step 6: New starting compound: 2-Oxobutanoate <=> (S)-2-Aceto-2-hydroxybutanoate. Pyruvate + 2-Oxobutanoate <=> (S)-2-Aceto-2-hydroxybutanoate + CO2 (R08648, EC 2.2.1.6). Catalysed by acetolactate synthase I/II/III large subunit: HBDW_16020, HBDW_23840; acetolactate synthase I/III small subunit: ilvN.
Step 7: (S)-2-Aceto-2-hydroxybutanoate <=> (R)-3-Hydroxy-3-methyl-2-oxopentanoate (R05069, EC 1.1.1.86). Catalysed by ketol-acid reductoisomerase: ilvC.
Step 8: (R)-3-Hydroxy-3-methyl-2-oxopentanoate => (R)-2,3-Dihydroxy-3-methylpentanoate. (R)-2,3-Dihydroxy-3-methylpentanoate + NADP+ <=> (R)-3-Hydroxy-3-methyl-2-oxopentanoate + NADPH + H+ (R05068, EC 1.1.1.86). Catalysed by ketol-acid reductoisomerase: ilvC.
Step 9: (R)-2,3-Dihydroxy-3-methylpentanoate <=> (S)-3-Methyl-2-oxopentanoic acid. (R)-2,3-Dihydroxy-3-methylpentanoate <=> (S)-3-Methyl-2-oxopentanoic acid + H2O (R05070, EC 4.2.1.9). Catalysed by dihydroxy-acid dehydratase: ilvD.
Step 10: (S)-3-Methyl-2-oxopentanoic acid <=> L-Isoleucine. L-Isoleucine + 2-Oxoglutarate <=> (S)-3-Methyl-2-oxopentanoic acid + L-Glutamate (R02199, EC 2.6.1.42). Catalysed by branched-chain amino acid aminotransferase: HBDW_06490, HBDW_23890, HBDW_25360.

Reaction sequence 7
Step 1: L-Glutamate <=> L-Glutamyl-tRNA(Glu). tRNA(Glu) + L-Glutamate + ATP <=> L-Glutamyl-tRNA(Glu) + Diphosphate + AMP (R05578, EC 6.1.1.17). Catalysed by glutamyl-tRNA synthetase: gltX (HBDW_31860).
Step 2: L-Glutamyl-tRNA(Glu) <=> (S)-4-Amino-5-oxopentanoate. L-Glutamyl-tRNA(Glu) + NADPH + H+ <=> (S)-4-Amino-5-oxopentanoate + tRNA(Glu) + NADP+ (R04109, EC 1.2.1.70). Catalysed by glutamyl-tRNA reductase: hemA (HBDW_44130).
Step 3: (S)-4-Amino-5-oxopentanoate <=> 5-Aminolevulinate. 5-Aminolevulinate <=> (S)-4-Amino-5-oxopentanoate (R02272, EC 5.4.3.8). Catalysed by glutamate-1-semialdehyde 2,1-aminomutase: hemL (HBDW_39250).
Step 4: 5-Aminolevulinate <=> Porphobilinogen. 2 5-Aminolevulinate <=> Porphobilinogen + 2 H2O (R00036, EC 4.2.1.24). Catalysed by porphobilinogen synthase: hemB (HBDW_01490).
Step 5: Porphobilinogen <=> Hydroxymethylbilane. 4 Porphobilinogen + H2O <=> Hydroxymethylbilane + 4 Ammonia (R00084, EC 2.5.1.61). Catalysed by hydroxymethylbilane synthase: hemC (HBDW_29980).
Step 6: Hydroxymethylbilane <=> Uroporphyrinogen III. Hydroxymethylbilane <=> Uroporphyrinogen III + H2O (R03165, EC 4.2.1.75). Catalysed by uroporphyrinogen-III synthase: HBDW_29970.
Step 7: Uroporphyrinogen III <=> Coproporphyrinogen III. Uroporphyrinogen III <=> Coproporphyrinogen III + 4 CO2 (R03197, EC 4.1.1.37). Catalysed by uroporphyrinogen decarboxylase: hemE (HBDW_45010).
Step 8: Coproporphyrinogen III <=> Protoporphyrinogen IX. Coproporphyrinogen III + Oxygen <=> Protoporphyrinogen IX + 2 CO2 + 2 H2O (R03220, EC 1.3.3.3). Catalysed by coproporphyrinogen III oxidase: hemF (HBDW_36670). Alternatively: Coproporphyrinogen III + 2 S-Adenosyl-L-methionine <=> Protoporphyrinogen IX + 2 CO2 + 2 L-Methionine + 2 5'-Deoxyadenosine (R06895, EC 1.3.98.3). Catalysed by oxygen-independent coproporphyrinogen III oxidase: hemN (HBDW_33100).
Step 9: Protoporphyrinogen IX <=> Protoporphyrin. Protoporphyrinogen IX + 3 Acceptor <=> Protoporphyrin + 3 Reduced acceptor (R12605, EC 1.3.99.-). Catalysed by protoporphyrinogen IX oxidase: HBDW_05690.
Step 10: Protoporphyrin <=> Heme. Protoporphyrin + Fe2+ <=> Heme + 2 H+ (R00310, EC 4.98.1.1). Catalysed by protoporphyrin/coproporphyrin ferrochelatase: hemH (HBDW_05900).

Reaction sequence 8
Step 1: L-Aspartate <=> 4-Phospho-L-aspartate. ATP + L-Aspartate <=> ADP + 4-Phospho-L-aspartate (R00480, EC 2.7.2.4). Catalysed by aspartate kinase: HBDW_20740.

This pathway is Metabolic pathways - Herbaspirillum sp. DW155.
KEGG pathway hew01100
Class: Pathway map
